A KEGG organism pathway
Organism: Rhizobium leguminosarum bv. trifolii WSM2304 (Prokaryotes > Bacteria > Alphaproteobacteria > Rhizobium)
Derived from the reference map by orthology, which does not show that the pathway is active here.
Only part of this genome's gene assignments is listed here.

[Reaction sequence 1 (genes listed for only part of it)]
1) D-Glyceraldehyde 3-phosphate + Pyruvate <=> 1-Deoxy-D-xylulose 5-phosphate. Pyruvate + D-Glyceraldehyde 3-phosphate <=> 1-Deoxy-D-xylulose 5-phosphate + CO2 (R05636, EC 2.2.1.7). Catalysed by 1-deoxy-D-xylulose-5-phosphate synthase: Rleg2_0564.
2) 1-Deoxy-D-xylulose 5-phosphate => 2-C-Methyl-D-erythritol 4-phosphate. 2-C-Methyl-D-erythritol 4-phosphate + NADP+ <=> 1-Deoxy-D-xylulose 5-phosphate + NADPH + H+ (R05688, EC 1.1.1.267). Catalysed by 1-deoxy-D-xylulose-5-phosphate reductoisomerase: Rleg2_3617.
3) 2-C-Methyl-D-erythritol 4-phosphate => 4-(Cytidine 5'-diphospho)-2-C-methyl-D-erythritol. 2-C-Methyl-D-erythritol 4-phosphate + CTP <=> 4-(Cytidine 5'-diphospho)-2-C-methyl-D-erythritol + Diphosphate (R05633, EC 2.7.7.60). Catalysed by 2-C-methyl-D-erythritol 4-phosphate cytidylyltransferase / 2-C-methyl-D-erythritol 2,4-cyclodiphosphate synthase: Rleg2_1616.
4) 4-(Cytidine 5'-diphospho)-2-C-methyl-D-erythritol => 2-Phospho-4-(cytidine 5'-diphospho)-2-C-methyl-D-erythritol. 4-(Cytidine 5'-diphospho)-2-C-methyl-D-erythritol + ATP <=> 2-Phospho-4-(cytidine 5'-diphospho)-2-C-methyl-D-erythritol + ADP (R05634, EC 2.7.1.148). Catalysed by 4-diphosphocytidyl-2-C-methyl-D-erythritol kinase: Rleg2_0521.
5) 2-Phospho-4-(cytidine 5'-diphospho)-2-C-methyl-D-erythritol => 2-C-Methyl-D-erythritol 2,4-cyclodiphosphate. 2-Phospho-4-(cytidine 5'-diphospho)-2-C-methyl-D-erythritol <=> 2-C-Methyl-D-erythritol 2,4-cyclodiphosphate + CMP (R05637, EC 4.6.1.12). Catalysed by 2-C-methyl-D-erythritol 4-phosphate cytidylyltransferase / 2-C-methyl-D-erythritol 2,4-cyclodiphosphate synthase: Rleg2_1616.
6) 2-C-Methyl-D-erythritol 2,4-cyclodiphosphate => 1-Hydroxy-2-methyl-2-butenyl 4-diphosphate. 2-C-Methyl-D-erythritol 2,4-cyclodiphosphate + 2 Reduced ferredoxin <=> 1-Hydroxy-2-methyl-2-butenyl 4-diphosphate + H2O + 2 Oxidized ferredoxin (R08689, EC 1.17.7.1). Catalysed by (E)-4-hydroxy-3-methylbut-2-enyl-diphosphate synthase: Rleg2_3831. Alternatively: 1-Hydroxy-2-methyl-2-butenyl 4-diphosphate + H2O + Oxidized flavodoxin <=> 2-C-Methyl-D-erythritol 2,4-cyclodiphosphate + Reduced flavodoxin (R10859, EC 1.17.7.3). Catalysed by (E)-4-hydroxy-3-methylbut-2-enyl-diphosphate synthase: Rleg2_3831.
7) 1-Hydroxy-2-methyl-2-butenyl 4-diphosphate => Isopentenyl diphosphate. 1-Hydroxy-2-methyl-2-butenyl 4-diphosphate + 2 Reduced ferredoxin + 2 H+ <=> Isopentenyl diphosphate + 2 Oxidized ferredoxin + H2O (R05884, EC 1.17.7.4). Catalysed by 4-hydroxy-3-methylbut-2-en-1-yl diphosphate reductase: Rleg2_0611.
8) Isopentenyl diphosphate <=> Dimethylallyl diphosphate. Reaction R01123.

[Reaction sequence 2 (genes listed for only part of it)]
1) Dimethylallyl diphosphate + Isopentenyl diphosphate => Geranyl diphosphate. Dimethylallyl diphosphate + Isopentenyl diphosphate <=> Diphosphate + Geranyl diphosphate (R01658, EC 2.5.1.1). Catalysed by farnesyl diphosphate synthase: Rleg2_3829.
2) Geranyl diphosphate + Isopentenyl diphosphate => trans,trans-Farnesyl diphosphate. Geranyl diphosphate + Isopentenyl diphosphate <=> Diphosphate + trans,trans-Farnesyl diphosphate (R02003, EC 2.5.1.10). Catalysed by farnesyl diphosphate synthase: Rleg2_3829.
3) trans,trans-Farnesyl diphosphate + Isopentenyl diphosphate => Geranylgeranyl diphosphate. Reaction R02061.

[Further reactions]
  Acetyl-CoA <=> Acetoacetyl-CoA. 2 Acetyl-CoA <=> CoA + Acetoacetyl-CoA (R00238, EC 2.3.1.9). Catalysed by acetyl-CoA C-acetyltransferase: Rleg2_0214, Rleg2_3822, Rleg2_4383, Rleg2_4676, Rleg2_6077, Rleg2_6128.
  1-Hydroxy-2-methyl-2-butenyl 4-diphosphate => Dimethylallyl diphosphate. Dimethylallyl diphosphate + 2 Oxidized ferredoxin + H2O <=> 1-Hydroxy-2-methyl-2-butenyl 4-diphosphate + 2 Reduced ferredoxin + 2 H+ (R08210, EC 1.17.7.4). Catalysed by 4-hydroxy-3-methylbut-2-en-1-yl diphosphate reductase: Rleg2_0611.
  trans,trans-Farnesyl diphosphate => di-trans,poly-cis-Undecaprenyl diphosphate. trans,trans-Farnesyl diphosphate + 8 Isopentenyl diphosphate <=> di-trans,poly-cis-Undecaprenyl diphosphate + 8 Diphosphate (R06447, EC 2.5.1.31). Catalysed by undecaprenyl diphosphate synthase: Rleg2_1587.
  trans,trans-Farnesyl diphosphate => all-trans-Octaprenyl diphosphate. trans,trans-Farnesyl diphosphate + 5 Isopentenyl diphosphate <=> all-trans-Octaprenyl diphosphate + 5 Diphosphate (R09248, EC 2.5.1.90). Catalysed by octaprenyl-diphosphate synthase: Rleg2_0523.

The pathway described above: Terpenoid backbone biosynthesis - Rhizobium leguminosarum bv. trifolii WSM2304
KEGG pathway rlt00900
Class: Metabolism > Metabolism of terpenoids and polyketides
